metacyc_16_0_correct_with_REVERSE (sthiele/pyasp): superpathway of N-acetylglucosamine, N-acetylmannosamine and N-acetylneuraminate degradation
Organism: an organism or community that the file does not name
5 reactions.
The model file names no subsystems; reactions are grouped by the subsystem or pathway that their identifiers have in BiGG, VMH, KEGG or MetaCyc, so a group may be only a fragment of its pathway.

- N-acetylneuraminate: C11H18NO9 ⇌ N-acetyl-beta-D-mannosamine: C8H15NO6 + pyruvate: C3H3O3 in the CCO-CYTOSOL. D-Mannitol:NAD+ 2-oxidoreductase, no gene assigned.
- N-acetyl-beta-D-mannosamine: C8H15NO6 + ATP: C10H12N5O13P3 → H+: H + N-acetyl-D-mannosamine-6-phosphate: C8H14NO9P + ADP: C10H12N5O10P2 in the CCO-CYTOSOL. ATP:N-acyl-D-mannosamine 6-phosphotransferase, no gene assigned.
- N-acetyl-D-mannosamine-6-phosphate: C8H14NO9P ⇌ N-acetyl-D-glucosamine-6-phosphate: C8H14NO9P in the CCO-CYTOSOL. N-Acetyl-D-glucosamine 6-phosphate 2-epimerase, no gene assigned.
- H2O: H2O + N-acetyl-D-glucosamine-6-phosphate: C8H14NO9P → D-glucosamine-6-phosphate: C6H13NO8P + acetate: C2H3O2 in the CCO-CYTOSOL. N-Acetyl-D-glucosamine-6-phosphate amidohydrolase, no gene assigned.
- D-glucosamine-6-phosphate: C6H13NO8P + H2O: H2O ⇌ H+: H + ammonia: H3N + D-fructose-6-phosphate: C6H11O9P in the CCO-CYTOSOL. 2-amino-2-deoxy-D-glucose-6-phosphate aminohydrolase (ketol isomerizing), no gene assigned.